# Cardiolipin Biosynthesis CL(16:0/20:3(11Z,14Z,17Z)/18:1(9Z)/22:5(4Z,7Z,10Z,13Z,16Z)) (SMP0207250)

Organism: Homo sapiens
Category: Metabolite Pathway / Metabolic

## Description
Cardiolipin (CL) is an important component of the inner mitochondrial membrane where it constitutes about 20% of the total lipid composition. It is essential for the optimal function of numerous enzymes that are involved in mitochondrial energy metabolism (Wikipedia). Cardiolipin biosynthesis occurs mainly in the mitochondria, but there also exists an alternative synthesis route for CDP-diacylglycerol that takes place in the endoplasmic reticulum. This second route may supplement this pathway. All membrane-localized enzymes are coloured dark green in the image. First, dihydroxyacetone phosphate (or glycerone phosphate) from glycolysis is used by the cytosolic enzyme glycerol-3-phosphate dehydrogenase [NAD(+)] to synthesize sn-glycerol 3-phosphate. Second, the mitochondrial outer membrane enzyme glycerol-3-phosphate acyltransferase esterifies an acyl-group to the sn-1 position of sn-glycerol 3-phosphate to form 1-acyl-sn-glycerol 3-phosphate (lysophosphatidic acid or LPA). Third, the enzyme 1-acyl-sn-glycerol-3-phosphate acyltransferase converts LPA into phosphatidic acid (PA or 1,2-diacyl-sn-glycerol 3-phosphate) by esterifying an acyl-group to the sn-2 position of the glycerol backbone. PA is then transferred to the inner mitochondrial membrane to continue cardiolipin synthesis. Fourth, magnesium-dependent phosphatidate cytidylyltransferase catalyzes the conversion of PA into CDP-diacylglycerol. Fifth, CDP-diacylglycerol--glycerol-3-phosphate 3-phosphatidyltransferase synthesizes phosphatidylglycerophosphate (PGP). Sixth, phosphatidylglycerophosphatase and protein-tyrosine phosphatase dephosphorylates PGP to form phosphatidylglycerol (PG). Last, cardiolipin synthase catalyzes the synthesis of cardiolipin by transferring a phosphatidyl group from a second CDP-diacylglycerol to PG. It requires a divalent metal cation cofactor.

## Reactions among these elements
1. Dihydroxyacetone phosphate + NADH => Glycerol 3-phosphate + NAD; catalyst: Glycerol-3-phosphate dehydrogenase [NAD(+)], cytoplasmic (GPD1)

## Proteins
Glycerol-3-phosphate dehydrogenase [NAD(+)], cytoplasmic (GPD1, P21695); 1-Acyl-sn-glycerol-3-phosphate acyltransferase epsilon (AGPAT5, Q9NUQ2); Phosphatidate cytidylyltransferase 2 (CDS2, O95674); CDP-diacylglycerol--glycerol-3-phosphate 3-phosphatidyltransferase, mitochondrial (PGS1, Q32NB8); Phosphatidylglycerophosphatase and protein-tyrosine phosphatase 1 (PTPMT1, Q8WUK0); Cardiolipin synthase (CRLS1, Q9UJA2); Glycerol-3-phosphate acyltransferase

## Genes in the diagram
GPAM

## Metabolites
CDP-DG(18:1(9Z)/22:5(4Z,7Z,10Z,13Z,16Z)); Coenzyme A; Cytidine monophosphate; Cytidine triphosphate; Dihydroxyacetone phosphate; Eicosatrienoyl-CoA; Glycerol 3-phosphate; Hydrogen Ion; LysoPA(16:0/0:0); NAD; NADH; PG(16:0/16:0); Phosphate; Pyrophosphate; Water

## References
PMID 16678169, PMID 21173190, PMID 22409430, PMID 16460752, PMID 24549054, PMID 7772607, PMID 14702039, PMID 17974005